AGORA2 Enterococcus faecalis TX0630: Pentose and glucuronate interconversions
Organism: Enterococcus faecalis TX0630
16 reactions and 22 genes.

1. arabinose-5-phosphate isomerase, EC 5.3.1.13
   D-ribulose 5-phosphate(2-) ⇌ D-Arabinose 5-phosphate  (cytosol)
   Genes: HMPREF9511_RS20395

2. D-Arabinonate hydro-lyase
   D-Arabinonate ⇌ 2-Dehydro-3-deoxy-D-xylonate + H2O  (cytosol)
   Genes: WP_002361446.1

3. L-arabinitol:NADP oxidoreductase, EC 1.1.1.21
   L-arabinitol + NADP+ ⇌ L-arabinose + H+ + NADPH  (cytosol)
   Genes: HMPREF9511_RS09440 or HMPREF9511_RS15390

4. L-arabinose isomerase, EC 5.3.1.4
   L-arabinose ⇌ L-Ribulose  (cytosol)
   Genes: HMPREF9511_RS07000 or WP_002356580.1

5. 2-deoxy-D-gluconate 3-dehydrogenase
   2-Deoxy-D-gluconate + NAD+ ⇌ 3-Dehydro-2-deoxy-D-gluconate + H+ + NADH  (cytosol)
   Genes: HMPREF9511_RS20390

6. GDP-L-galactose phosphorylase
   phosphate + GDP-L-galactose ⇌ D-galactopyranose 1-phosphate + GDP + H+  (cytosol)
   Genes: WP_002363945.1

7. D-Gluconate:NAD+ 5-oxidoreductase
   D-gluconate + NAD+ ⇌ 5-Dehydro-D-gluconate + H+ + NADH  (cytosol)
   Genes: WP_002355302.1

8. ATP:D-galacturonate 1-phosphotransferase
   ATP + D-Galacturonate ⇌ ADP + D-Galacturonate 1-phosphate  (cytosol)
   Genes: WP_002355702.1

9. D-mannonate hydrolyase, EC 4.2.1.8
   D-Mannonate → 2-Dehydro-3-deoxy-D-gluconate + H2O  (cytosol)
   Genes: WP_002388613.1 or HMPREF9511_RS17245

10. 2-dehydro-3-deoxygluconokinase, EC 2.7.1.178, 2.7.1.45
   2-Dehydro-3-deoxy-D-gluconate + ATP → 2-Dehydro-3-deoxy-D-gluconate 6-phosphate + ADP + H+  (cytosol)
   Genes: HMPREF9511_RS20400 or HMPREF9511_RS04435

11. 2-deoxy-D-gluconate 3-dehydrogenase
   2-Dehydro-3-deoxy-D-gluconate + NAD+ ⇌ 2,5-Diketo-3-deoxy-D-gluconate + H+ + NADH  (cytosol)
   Genes: HMPREF9511_RS20390

12. L-ribulose-5-phosphate 3-epimerase, EC 5.1.3.22, 5.-.-.-
   L-Ribulose 5-phosphate ⇌ L-Xylulose 5-phosphate  (cytosol)
   Genes: 749508.3.2583_38.peg

13. L-ribulose-phosphate 4-epimerase, EC 5.1.3.4
   L-Ribulose 5-phosphate ⇌ D-xylulose 5-phosphate(2-)  (cytosol)
   Genes: HMPREF9511_RS15360

14. Rhamnulokinase, EC 2.7.1.5
   ATP + L-xylulose ⇌ ADP + H+ + L-Xylulose 1-phosphate  (cytosol)
   Genes: WP_002380030.1 or HMPREF9511_RS20360

15. UDP-glucose 4,6-hydro-lyase (UDP-4-dehydro-6-deoxy-D-glucose-forming)
   UDPglucose ⇌ H2O + UDP-4-dehydro-6-deoxy-D-glucose  (cytosol)
   Genes: WP_002388613.1 or HMPREF9511_RS17245

16. xylose isomerase, EC 5.3.1.5
   aldehydo-D-xylose ⇌ D-xylulose  (cytosol)
   Genes: (HMPREF9511_RS11770 or WP_002364888.1) or (WP_002393420.1 or HMPREF9511_RS15070)

Genes: HMPREF9511_RS20395, WP_002361446.1, HMPREF9511_RS09440, HMPREF9511_RS15390, HMPREF9511_RS07000, WP_002356580.1, HMPREF9511_RS20400, HMPREF9511_RS04435, HMPREF9511_RS20390, WP_002363945.1, WP_002355302.1, WP_002355702.1, WP_002388613.1, HMPREF9511_RS17245, 749508.3.2583_38.peg, HMPREF9511_RS15360, WP_002380030.1, HMPREF9511_RS20360, HMPREF9511_RS11770, WP_002364888.1, WP_002393420.1, HMPREF9511_RS15070